One subsystem of AGORA 1.03 Escherichia hermannii NBRC 105704, a genome-scale metabolic model of Escherichia hermannii NBRC 105704: 12 reactions and 19 genes.

1. Alanine glyoxylate aminotransferase (irreversible), EC 2.6.1.44
   L-alanine + glyoxylate → Glycine + pyruvate  (cytosol)
   Genes: g.24323.CDS.3539 and g.24323.CDS.3539

2. Alanine Racemase, EC 5.1.1.1
   L-alanine ⇌ D-alanine  (cytosol)
   Genes: 1115512.3.peg.3865 or 1115512.3.peg.4126

3. D-alanine--D-alanine ligase (EC 6.3.2.4)
   2 D-alanine + ATP → ADP + D-Alanyl-D-alanine + proton + hydrogenphosphate  (cytosol)
   Genes: unknown gene

4. D-Amino acid dehydrogenase, EC 1.4.99.1
   D-alanine + Flavin adenine dinucleotide oxidized + Water → Flavin adenine dinucleotide reduced + Ammonium + pyruvate  (cytosol)
   Genes: g.24323.CDS.4147

5. N-Acetyl-L-Aspartate Amidohydrolase, EC 3.5.1.14, 3.5.1.15
   N-acetyl-L-aspartate(2-) + Water → acetate + L-aspartate(1-)  (cytosol)
   Genes: g.24323.CDS.170

6. argininosuccinate synthase, reversible
   L-aspartate(1-) + ATP + L-citrulline ⇌ AMP + N(omega)-(L-Arginino)succinate + proton + Diphosphate  (cytosol)
   Genes: 1115512.3.peg.2799

7. Argininosuccinate Lyase, EC 4.3.2.1
   N(omega)-(L-Arginino)succinate ⇌ L-argininium(1+) + Fumarate  (cytosol)
   Genes: 1115512.3.peg.2800

8. Asparagine Synthase (Glutamine-Hydrolysing), EC 6.3.5.4
   L-aspartate(1-) + ATP + L-glutamine + Water → AMP + L-asparagine + L-glutamate(1-) + proton + Diphosphate  (cytosol)
   Genes: 1115512.3.peg.2299

9. L-Asparagine Amidohydrolase / Cyanoamino Acid Metabolism / Nitrogen Metabolism Ec:3.5.1.1 Ec:3.5.1.38
   L-asparagine + Water → L-aspartate(1-) + Ammonium  (cytosol)
   Genes: 1115512.3.peg.101 or 1115512.3.peg.3458

10. asparagine synthetase, EC 6.3.1.1, 6.3.5.4
   L-aspartate(1-) + ATP + Ammonium → AMP + L-asparagine + proton + Diphosphate  (cytosol)
   Genes: 1115512.3.peg.2000

11. L-aspartase, EC 4.3.1.1
   L-aspartate(1-) → Fumarate + Ammonium  (cytosol)
   Genes: 1115512.3.peg.1228 or 1115512.3.peg.2791 or 1115512.3.peg.3892

12. Aspartate Transaminase, EC 2.6.1.1
   2-Oxoglutarate + L-aspartate(1-) ⇌ L-glutamate(1-) + Oxaloacetate  (cytosol)
   Genes: 1115512.3.peg.2174 or 1115512.3.peg.2987 or 1115512.3.peg.3574 or 1115512.3.peg.3593 or 1115512.3.peg.436

Genes: g.24323.CDS.3539, 1115512.3.peg.3865, 1115512.3.peg.4126, 1115512.3.peg.2800, 1115512.3.peg.2799, 1115512.3.peg.2299, 1115512.3.peg.2000, 1115512.3.peg.1228, 1115512.3.peg.2791, 1115512.3.peg.3892, 1115512.3.peg.2174, 1115512.3.peg.2987, 1115512.3.peg.3574, 1115512.3.peg.3593, 1115512.3.peg.436, g.24323.CDS.4147, g.24323.CDS.170, 1115512.3.peg.101, 1115512.3.peg.3458

Subsystem: Alanine and aspartate metabolism